One subsystem of Lactobacillus plantarum strain RI-140 (Tjmoutinho/Lactobacillus), a genome-scale metabolic model of Lactiplantibacillus plantarum: 8 reactions and 14 genes.
The model file names no subsystems; reactions are grouped by the subsystem or pathway that their identifiers have in BiGG, VMH, KEGG or MetaCyc, so a group may be only a fragment of its pathway.

- Pyruvate + D-methylmalonyl-CoA <=> Oxaloacetate + Propionyl-CoA in the cytosol. (S)-2-Methyl-3-oxopropanoyl-CoA:pyruvate carboxyltransferase (EC 2.1.3.1), encoded by 1590_._369_._peg_._452.
- Pyruvate + Malonyl-CoA <=> Acetyl-CoA + Oxaloacetate in the cytosol. Malonyl-CoA:pyruvate carboxytransferase (EC 2.1.3.1), encoded by 1590_._369_._peg_._452.
- CoA + 2-Oxobutyrate <=> Formate + Propionyl-CoA in the cytosol. propanoyl-CoA:formate C-propanoyltransferase (EC 2.3.1.-, 2.3.1.54), encoded by 1590_._369_._peg_._1728 or 1590_._369_._peg_._2091.
- Phosphate + Propionyl-CoA <=> CoA + Propionyl phosphate in the cytosol. propanoyl-CoA:phosphate propanoyltransferase (EC 2.3.1.-, 2.3.1.222, 2.3.1.8), encoded by 1590_._369_._peg_._1988.
- ATP + Propionate <=> ADP + Propionyl phosphate in the cytosol. ATP:propanoate phosphotransferase (EC 2.7.2.1, 2.7.2.15), encoded by 1590_._369_._peg_._1850 or 1590_._369_._peg_._2243 or 1590_._369_._peg_._2948.
- NADP + CoA + 3-Oxopropanoate <=> NADPH + H+ + Malonyl-CoA in the cytosol. 3-oxopropanoate:NADP+ oxidoreductase (CoA-malonylating) (EC 1.2.1.-, 1.2.1.18, 1.2.1.75), encoded by 1590_._369_._peg_._2830.
- NADH + H+ + Propanal <=> NAD + Optal in the cytosol. Propane-1,3-diol:NAD+ 1-oxidoreductase (EC 1.1.1.1, 1.1.1.202), encoded by 1590_._369_._peg_._2757.
- NAD + 2-Hydroxybutyrate <=> NADH + H+ + 2-Oxobutyrate in the cytosol. 2-Hydroxybutyrate:NAD+ oxidoreductase (EC 1.1.1.27), encoded by 1590_._369_._peg_._1381 or 1590_._369_._peg_._1646 or 1590_._369_._peg_._2334 or 1590_._369_._peg_._2676 or 1590_._369_._peg_._3070.

Subsystem: Propanoate metabolism